AGORA2 Campylobacter coli 1098: ROS detoxification
Organism: Campylobacter coli 1098
3 reactions and 10 genes.

1. Superoxide Dismutase (SPODM), EC 1.15.1.1
   2 H+ + 2 superoxide -> Hydrogen peroxide + O2  (cytosol)
   Genes: CCO23_RS07735

2. hydrogen peroxide reductase (thioredoxin) (THIORDXi), EC 1.11.1.7
   Hydrogen peroxide + Reduced thioredoxin -> 2 H2O + Oxidized thioredoxin  (cytosol)
   Genes: FOC43_RS01610 [WP_002777379.1] or CCO23_RS07615 or WP_002778824.1 or FOC43_RS02085 [WP_002777181.1] or FOC43_RS07780 [WP_002778823.1]

3. Hydrogen-Peroxide:Hydrogen-Peroxide Oxidoreductase Ec:1.11.1.6 (r0010)
   2 Hydrogen peroxide -> 2 H2O + O2  (cytosol)
   Genes: (CCO23_RS00885 or WP_002806404.1 or WP_002807510.1 or CCO23_RS07170) or (CCO23_RS00885 or WP_002806404.1 or CCO23_RS07170 or WP_002807510.1)